One subsystem of KBase model GCF_000008745.1, a genome-scale metabolic model of Chlamydia pneumoniae CWL029: 11 reactions and 1 gene.
The model file names no subsystems; reactions are grouped by the subsystem or pathway that their identifiers have in BiGG, VMH, KEGG or MetaCyc, so a group may be only a fragment of its pathway.

- 2-Oxoglutarate + L-Tyrosine ⇌ L-Glutamate + p-hydroxyphenylpyruvate in the cytosol. L-Tyrosine:2-oxoglutarate aminotransferase (EC 2.6.1.1, 2.6.1.5, 2.6.1.57), encoded by CPn0740.
- Chorismate → Isochorismate in the cytosol. Chorismate hydroxymutase (EC 5.4.4.2, 5.4.99.6), no gene assigned.
- S-Adenosyl-L-methionine + 2-Octaprenyl-6-methoxy-1,4-benzoquinone → S-Adenosyl-homocysteine + H+ + 2-Octaprenyl-3-methyl-6-methoxy-1,4-benzoquinone in the cytosol. rxn03397_c0 (EC 2.1.1.201), no gene assigned.
- NADPH + O2 + H+ + 2-Octaprenyl-3-methyl-6-methoxy-1,4-benzoquinone → H2O + NADP + 2-Octaprenyl-3-methyl-5-hydroxy-6-methoxy-1,4-benzoquinone in the cytosol. 2-Octaprenyl-3-methyl-6-methoxy-1,4-benzoquinone ,NADPH2:oxygen oxidoreductase (EC 1.14.13.-), no gene assigned.
- S-Adenosyl-L-methionine + 2-Octaprenyl-3-methyl-5-hydroxy-6-methoxy-1,4-benzoquinone → S-Adenosyl-homocysteine + H+ + Ubiquinone-8 in the cytosol. 3-demethylubiquinone-9 3-o-methyltransferase (EC 2.1.1.64), no gene assigned.
- S-Adenosyl-L-methionine + 2-Octaprenyl-6-hydroxyphenol → S-Adenosyl-homocysteine + H+ + 2-Octaprenyl-6-methoxyphenol in the cytosol. S-adenosyl-L-methionine:3-(all-trans-octaprenyl)benzene-1,2-diol 2-O-methyltransferase (EC 2.1.1.222), no gene assigned.
- SHCHC → H2O + Succinylbenzoate in the cytosol. (1R,6R)-6-hydroxy-2-succinylcyclohexa-2,4-diene-1-carboxylate hydrolyase (2-succinylbenzoate-forming) (EC 4.2.1.113), no gene assigned.
- ATP + CoA + Succinylbenzoate → PPi + AMP + H+ + Succinylbenzoyl-CoA in the cytosol. O-Succinylbenzoate:CoA ligase (AMP-forming) (EC 6.2.1.26), no gene assigned.
- Succinylbenzoyl-CoA → CoA + 1-4-Dihydroxy-2-naphthoate in the cytosol. O-Succinylbenzoyl-CoA 1,4-dihydroxy-2-naphthoate-lyase (EC 4.1.3.36), no gene assigned.
- 4-Hydroxybenzoate + Farnesylfarnesylgeraniol → PPi + H+ + 3-Octaprenyl-4-hydroxybenzoate in the cytosol. all-trans-octaprenyl-diphosphate:4-hydroxybenzoate 3-octaprenyltransferase (EC 2.5.1.-, 2.5.1.39), no gene assigned.
- H+ + 3-Octaprenyl-4-hydroxybenzoate → CO2 + 2-Octaprenylphenol in the cytosol. 3-octaprenyl-4-hydroxybenzoate carboxy-lyase (EC 4.1.1.-), no gene assigned.

Subsystem: Ubiquinone and other terpenoid-quinone biosynthesis